One subsystem of ecModel (SysBioChalmers/EnzymeConstrained_humanModels), a genome-scale metabolic model of Homo sapiens: 12 reactions and 9 genes.

reaction | equation | compartment | EC | gene rule | PMID
(arm) | (13Z)-eicosenoyl-CoA + O2 → pmet_HMR_3356 | peroxisome | - | ACOX3 or ACOX1 | -
(No1) | 12.8601 prot_O15254 [extracellular] + pmet_HMR_3356 [peroxisome] → H2O2 [peroxisome] + trans,cis-2,13-eicosadienoyl-CoA [peroxisome] | several | - | ACOX3 | -
(No1) | H2O [peroxisome] + trans,cis-2,13-eicosadienoyl-CoA [peroxisome] + 1.5288e-07 prot_P40939 [extracellular] + 1.5288e-07 prot_Q08426 [extracellular] + 1.5288e-07 prot_O75521 [extracellular] + 1.5288e-07 prot_P42126 [extracellular] → 3(S)-hydroxy-13-cis-eicosenoyl-CoA [peroxisome] | several | - | HADHA and EHHADH and ECI1 and ECI2 | -
(No1) | 3(S)-hydroxy-13-cis-eicosenoyl-CoA [peroxisome] + NAD+ [peroxisome] + 1.5288e-07 prot_Q08426 [extracellular] + 1.5288e-07 prot_P09110 [extracellular] + 1.5288e-07 prot_P51659 [extracellular] → 3-oxo-13-cis-eicosenoyl-CoA [peroxisome] + H+ [peroxisome] + NADH [peroxisome] | several | - | ACAA1 and EHHADH and HSD17B4 | -
(No1) | 3-oxo-13-cis-eicosenoyl-CoA [peroxisome] + CoA [peroxisome] + 1.8769e-05 prot_P09110 [extracellular] + 1.8769e-05 prot_Q9ULV0 [extracellular] → acetyl-CoA [peroxisome] + cis-vaccenoyl-CoA [peroxisome] | several | - | ACAA1 and MYO5B | -
(arm) | cis-vaccenoyl-CoA + O2 → pmet_HMR_3360 | peroxisome | - | ACOX3 or ACOX1 | -
(No1) | 12.8601 prot_O15254 [extracellular] + pmet_HMR_3360 [peroxisome] → H2O2 [peroxisome] + trans,cis-octadeca-2,11-dienoyl-CoA [peroxisome] | several | - | ACOX3 | -
(No1) | H2O [peroxisome] + trans,cis-octadeca-2,11-dienoyl-CoA [peroxisome] + 1.5288e-07 prot_P40939 [extracellular] + 1.5288e-07 prot_Q08426 [extracellular] + 1.5288e-07 prot_O75521 [extracellular] + 1.5288e-07 prot_P42126 [extracellular] → (S)-3-hydroxy-11-cis-octadecenoyl-CoA [peroxisome] | several | - | HADHA and EHHADH and ECI1 and ECI2 | -
(No1) | (S)-3-hydroxy-11-cis-octadecenoyl-CoA [peroxisome] + NAD+ [peroxisome] + 1.5288e-07 prot_Q08426 [extracellular] + 1.5288e-07 prot_P09110 [extracellular] + 1.5288e-07 prot_P51659 [extracellular] → 3-oxo-11-cis-octadecenoyl-CoA [peroxisome] + H+ [peroxisome] + NADH [peroxisome] | several | - | ACAA1 and EHHADH and HSD17B4 | -
(No1) | 3-oxo-11-cis-octadecenoyl-CoA [peroxisome] + CoA [peroxisome] + 1.8769e-05 prot_P09110 [extracellular] + 1.8769e-05 prot_Q9ULV0 [extracellular] → acetyl-CoA [peroxisome] + palmitoleoyl-CoA [peroxisome] | several | - | ACAA1 and MYO5B | -
(No2) | 12.8601 prot_Q15067 [extracellular] + pmet_HMR_3360 [peroxisome] → H2O2 [peroxisome] + trans,cis-octadeca-2,11-dienoyl-CoA [peroxisome] | several | - | ACOX1 | -
(No2) | 12.8601 prot_Q15067 [extracellular] + pmet_HMR_3356 [peroxisome] → H2O2 [peroxisome] + trans,cis-2,13-eicosadienoyl-CoA [peroxisome] | several | - | ACOX1 | -

Genes: ACOX3, ACOX1, HADHA, EHHADH, ECI1, ECI2, ACAA1, HSD17B4, MYO5B

Subsystem: Beta oxidation of unsaturated fatty acids (n-7) (peroxisomal)